MIT1002_union_SEED_model (C-CoMP-STC/GEM-mit1002): Biosynthesis of unsaturated fatty acids
Organism: Alteromonas macleodii
22 reactions and 6 genes.
The model file names no subsystems; reactions are grouped by the subsystem or pathway that their identifiers have in BiGG, VMH, KEGG or MetaCyc, so a group may be only a fragment of its pathway.

- H2O + (7Z,10Z,13Z,16Z)-Docosatetraenoyl-CoA -> CoA + 2 H+ + Adrenic acid in the cytosol_0. rxn11726 (EC 3.1.2.-), encoded by MIT1002_03419.
- Acetyl-CoA + (4Z,7Z,10Z,13Z,16Z,19Z)-Docosahexaenoyl-CoA -> CoA + (6Z,9Z,12Z,15Z,18Z,21Z)-3-Oxotetracosahexa-6,9,12,15,18,21-enoyl-CoA in the cytosol_0. rxn07727 (EC 2.3.1.16), encoded by MIT1002_01751 or MIT1002_01286 or MIT1002_00574.
- H2O + Nervonoyl-CoA -> CoA + 2 H+ + Nervonic acid in the cytosol_0. rxn11723 (EC 3.1.2.-), encoded by MIT1002_03419.
- H2O + alpha-Linolenoyl-CoA -> CoA + 2 H+ + Linolenate in the cytosol_0. rxn11713 (EC 3.1.2.2), encoded by MIT1002_01414.
- H2O + (5Z,8Z,11Z,14Z,17Z)-Icosapentaenoyl-CoA -> CoA + 2 H+ + Eicosapentaenoic acid in the cytosol_0. rxn11714 (EC 3.1.2.2), encoded by MIT1002_01414.
- H2O + (7Z,10Z,13Z,16Z,19Z)-Docosapentaenoyl-CoA -> CoA + 2 H+ + Docosapentaenoic acid in the cytosol_0. rxn11724 (EC 3.1.2.-), encoded by MIT1002_03419.
- H2O + Linoleoyl-CoA -> CoA + 2 H+ + Linoleate in the cytosol_0. Linoleoyl-CoA hydrolase (EC 3.1.2.-, 3.1.2.2), encoded by MIT1002_01414.
- H2O + Icosenoyl-CoA -> CoA + 2 H+ + Icosenoic acid in the cytosol_0. rxn11721 (EC 3.1.2.-), encoded by MIT1002_03419.
- H2O + Behenoyl-CoA -> CoA + H+ + Docosanoate in the cytosol_0. rxn11719 (EC 3.1.2.-), encoded by MIT1002_03419.
- H2O + Docosenoyl-CoA -> CoA + 2 H+ + Erucic acid in the cytosol_0. rxn11722 (EC 3.1.2.-), encoded by MIT1002_03419.
- H2O + (13Z,16Z)-Docosadi-13,16-enoyl-CoA -> CoA + 2 H+ + 13,16-Docosadienoic acid in the cytosol_0. rxn11801 (EC 3.1.2.-), encoded by MIT1002_03419.
- H2O + Oleoyl-CoA -> CoA + 2 H+ + Oleate in the cytosol_0. Oleoyl-CoA hydrolase (EC 3.1.2.-, 3.1.2.2), encoded by MIT1002_01414.
- H2O + Arachidonyl-CoA -> CoA + 2 H+ + Arachidonate in the cytosol_0. rxn11718 (EC 3.1.2.2), encoded by MIT1002_01414.
- H2O + Icosanoyl-CoA -> CoA + 2 H+ + Arachidic acid in the cytosol_0. Icosanoyl-CoA hydrolase (EC 3.1.2.2), encoded by MIT1002_01414.
- H2O + (4Z,7Z,10Z,13Z,16Z,19Z)-Docosahexaenoyl-CoA -> CoA + 2 H+ + Docosahexaenoic acid in the cytosol_0. rxn11715 (EC 3.1.2.2), encoded by MIT1002_01414.
- H2O + strcoa -> CoA + H+ + ocdca in the cytosol_0. Stearoyl CoA hydrolase (EC 3.1.2.2), encoded by MIT1002_02017 or MIT1002_01414.
- H2O + (11Z,14Z,17Z)-Icosatrienoyl-CoA -> CoA + 2 H+ + ETA in the cytosol_0. rxn11727 (EC 3.1.2.-), encoded by MIT1002_03419.
- H2O + Lignoceroyl-CoA -> CoA + 2 H+ + tetracosanoate in the cytosol_0. rxn11720 (EC 3.1.2.-), encoded by MIT1002_03419.
- Acetyl-CoA + (4Z,7Z,10Z,13Z,16Z)-Docosapentaenoyl-CoA -> CoA + (6Z,9Z,12Z,15Z,18Z)-3-Oxotetracosapenta-6,9,12,15,18-enoyl-CoA in the cytosol_0. rxn07743 (EC 2.3.1.16), encoded by MIT1002_00574 or MIT1002_01286 or MIT1002_01751.
- H2O + 8,11,14-Icosatrienoyl-CoA -> CoA + 2 H+ + 8,11,14-Icosatrienoate in the cytosol_0. rxn11717 (EC 3.1.2.2), encoded by MIT1002_01414.
- H2O + (11Z,14Z)-Icosadienoyl-CoA -> CoA + 2 H+ + Icosadienoic acid in the cytosol_0. rxn11725 (EC 3.1.2.-), encoded by MIT1002_03419.
- H2O + gamma-Linolenoyl-CoA -> CoA + 2 H+ + Gamolenic acid in the cytosol_0. rxn11716 (EC 3.1.2.2), encoded by MIT1002_01414.